419015.54 (emmamglass/ProbioticsAndWomensHealth): Tryptophan metabolism
Organism: Alloscardovia omnicolens
6 reactions and 3 genes.
The model file names no subsystems; reactions are grouped by the subsystem or pathway that their identifiers have in BiGG, VMH, KEGG or MetaCyc, so a group may be only a fragment of its pathway.
Identifiers like lagg:B0E33_10030 are KEGG genes, often of other species, which seem to stand in for this genome's matching genes.

1. Indole Acetamide Hydrolase, EC 3.5.1.4
   Indole-3-acetamide + H2O -> Indoleacetate + NH3  (cytosol)
   Genes: lagg:B0E33_10030 or vei:Veis_0353

2. Aryl-formylamine amidohydrolase, EC 3.5.1.9
   5-Hydroxy-N-formylkynurenine + H2O <-> 5-Hydroxykynurenine + Formate + H+  (cytosol)
   Genes: axo:NH44784_059091

3. Arylformamidase, EC 3.5.1.9
   N-Formylkynurenine + H2O <-> Formate + L-Kynurenine + H+  (cytosol)
   Genes: axo:NH44784_059091

4. N-Formylanthranilate amidohydrolase, EC 3.5.1.9
   Formylanthranilate + H2O <-> Formate + H+ + Anthranilate  (cytosol)
   Genes: axo:NH44784_059091

5. L-Kynurenine hydrolase, EC 3.7.1.3
   L-Kynurenine + H2O -> L-Alanine + H+ + Anthranilate  (cytosol)

6. L-tryptophan:oxygen 2,3-oxidoreductase (decyclizing), EC 1.13.11.11, 1.13.11.52
   O2 + L-Tryptophan -> N-Formylkynurenine  (cytosol)

Genes: lagg:B0E33_10030, vei:Veis_0353, axo:NH44784_059091